methylgallate degradation in an organism or community that the file does not name
Subsystem of akk_GCF_018847155.1 (Zhangjyfree/fast-mic-manuscript), a genome-scale metabolic model of an organism or community that the file does not name. It holds 4 reactions and 3 genes.

1. oxaloacetate carboxy-lyase (pyruvate-forming), EC 1.1.1.40
   H+ + Oxaloacetate -> CO2 + Pyruvate  (cytosol)
   Genes: NZ_CP072024_1_2211 or NZ_CP072024_1_2287 or NZ_CP072024_1_270

2. D-4-Hydroxy-2-oxoglutarate glyoxylate-lyase, EC 4.1.1.112
   (2R)-2-hydroxy-4-oxopentanedioate <-> Pyruvate + Glyoxalate  (cytosol)
   Genes: NZ_CP072024_1_2211 or NZ_CP072024_1_270

3. 2-Hydroxyethylenedicarboxylate carboxy-lyase (pyruvate-forming), EC 4.1.1.112
   H+ + enol-Oxaloacetate -> CO2 + Pyruvate  (cytosol)
   Genes: NZ_CP072024_1_2211 or NZ_CP072024_1_270

4. methyloxaloacetate carboxy-lyase (2-oxobutanoate-forming), EC 4.1.1.112
   H+ + Methyloxaloacetate -> CO2 + 2-Oxobutyrate  (cytosol)
   Genes: NZ_CP072024_1_2211 or NZ_CP072024_1_270

Genes: NZ_CP072024_1_2211, NZ_CP072024_1_2287, NZ_CP072024_1_270